A KEGG organism pathway
Organism: Yersinia pestis Harbin35 (Prokaryotes > Bacteria > Enterobacteria > Yersinia) (part 3 of 3)
The steps and any description are KEGG's general ones. This genome's genes are matched to them by orthology.

Further reactions:
Phosphatidate <=> CDP-diacylglycerol. CDP-diacylglycerol + H2O <=> CMP + Phosphatidate (R01797, EC 3.6.1.26). Catalysed by CDP-diacylglycerol pyrophosphatase: CH55_2666.
CDP-diacylglycerol <=> Phosphatidylserine. CDP-diacylglycerol + L-Serine <=> CMP + Phosphatidylserine (R01800, EC 2.7.8.8). Catalysed by CDP-diacylglycerol---serine O-phosphatidyltransferase: pssA (CH55_1842).
Phosphatidylserine <=> Phosphatidylethanolamine. Phosphatidylserine <=> Phosphatidylethanolamine + CO2 (R02055, EC 4.1.1.65). Catalysed by phosphatidylserine decarboxylase: psd (CH55_3402).
Phosphatidate <=> CDP-diacylglycerol. CTP + Phosphatidate <=> Diphosphate + CDP-diacylglycerol (R01799, EC 2.7.7.41). Catalysed by phosphatidate cytidylyltransferase: CH55_1638, cdsA (CH55_3800).
Phosphatidate <=> 1-Acyl-sn-glycerol 3-phosphate. Phosphatidate + CoA <=> 1-Acyl-sn-glycerol 3-phosphate + Acyl-CoA (R02241, EC 2.3.1.51). Catalysed by 1-acyl-sn-glycerol-3-phosphate acyltransferase: plsC (CH55_2141).
1,2-Diacyl-sn-glycerol <=> Phosphatidate. ATP + 1,2-Diacyl-sn-glycerol <=> ADP + Phosphatidate (R02240, EC 2.7.1.107). Catalysed by diacylglycerol kinase (ATP): dgkA (CH55_3450).
Phosphatidylcholine <=> (9Z,12Z,15Z)-Octadecatrienoic acid. Phosphatidylcholine + H2O <=> 1-Acyl-sn-glycero-3-phosphocholine + (9Z,12Z,15Z)-Octadecatrienoic acid (R07859, EC 3.1.1.4). Catalysed by phospholipase A1/A2: pldA (CH55_3181).
Phosphatidylcholine <=> (9Z,12Z,15Z)-Octadecatrienoic acid. Phosphatidylcholine + H2O <=> 2-Acyl-sn-glycero-3-phosphocholine + (9Z,12Z,15Z)-Octadecatrienoic acid (R07860, EC 3.1.1.32). Catalysed by phospholipase A1/A2: pldA.
ADP <=> ATP. ATP + NDP <=> ADP + Nucleoside triphosphate (R00331, EC 2.7.4.6). Catalysed by nucleoside-diphosphate kinase: ndk (CH55_1399).
L-Glutamate 5-semialdehyde <=> L-Glutamyl 5-phosphate. L-Glutamate 5-semialdehyde + Orthophosphate + NADP+ <=> L-Glutamyl 5-phosphate + NADPH + H+ (R03313, EC 1.2.1.41). Catalysed by glutamate-5-semialdehyde dehydrogenase: proA (CH55_1794).
N-Acetyl-L-glutamate 5-semialdehyde <=> N-Acetyl-L-glutamate 5-phosphate. N-Acetyl-L-glutamate 5-semialdehyde + Orthophosphate + NADP+ <=> N-Acetyl-L-glutamate 5-phosphate + NADPH + H+ (R03443, EC 1.2.1.38). Catalysed by N-acetyl-gamma-glutamyl-phosphate reductase: argC (CH55_3078).
L-Ornithine <=> Putrescine. L-Ornithine <=> Putrescine + CO2 (R00670, EC 4.1.1.17). Catalysed by ornithine decarboxylase: CH55_3581.
S-Adenosylmethioninamine + Putrescine <=> Spermidine. S-Adenosylmethioninamine + Putrescine <=> 5'-Methylthioadenosine + Spermidine (R01920, EC 2.5.1.16). Catalysed by spermidine synthase: speE (CH55_1992).
sn-Glycerol 3-phosphate <=> Glycerone phosphate. sn-Glycerol 3-phosphate + NAD+ <=> Glycerone phosphate + NADH + H+ (R00842, EC 1.1.1.94). Catalysed by glycerol-3-phosphate dehydrogenase (NAD(P)+): CH55_3029.
sn-Glycerol 3-phosphate <=> Glycerone phosphate. sn-Glycerol 3-phosphate + NADP+ <=> Glycerone phosphate + NADPH + H+ (R00844, EC 1.1.1.94). Catalysed by glycerol-3-phosphate dehydrogenase (NAD(P)+): CH55_3029.
sn-Glycerol 3-phosphate <=> Glycerone phosphate. sn-Glycerol 3-phosphate + FAD <=> Glycerone phosphate + FADH2 (R00848, EC 1.1.5.3). Catalysed by glycerol-3-phosphate dehydrogenase: CH55_2615, glpA (CH55_3189); glycerol-3-phosphate dehydrogenase subunit B: glpB (CH55_3190); glycerol-3-phosphate dehydrogenase subunit C: glpC (CH55_3191).
sn-Glycerol 3-phosphate <=> 1-Acyl-sn-glycerol 3-phosphate. sn-Glycerol 3-phosphate + Acyl-CoA <=> 1-Acyl-sn-glycerol 3-phosphate + CoA (R00851, EC 2.3.1.15). Catalysed by glycerol-3-phosphate O-acyltransferase: plsB (CH55_3451).
sn-Glycerol 3-phosphate <=> 1-Acyl-sn-glycerol 3-phosphate. Acyl phosphate + sn-Glycerol 3-phosphate <=> 1-Acyl-sn-glycerol 3-phosphate + Orthophosphate (R12241, EC 2.3.1.275). Catalysed by acyl phosphate:glycerol-3-phosphate acyltransferase: plsY (CH55_2166).
D-Ribulose 5-phosphate <=> D-Xylulose 5-phosphate (R01529, EC 5.1.3.1). Catalysed by ribulose-phosphate 3-epimerase: rpe (CH55_2898).
2-Polyprenyl-6-methoxyphenol <=> 2-Polyprenyl-6-methoxy-1,4-benzoquinone. 2-Polyprenyl-6-methoxyphenol + Oxygen <=> 2-Polyprenyl-6-methoxy-1,4-benzoquinone + H2O (R08773, EC 1.14.13.-). Catalysed by 2-octaprenyl-6-methoxyphenol hydroxylase: ubiH.
2-Polyprenyl-6-methoxy-1,4-benzoquinone <=> 2-Polyprenyl-3-methyl-6-methoxy-1,4-benzoquinone. 2-Polyprenyl-6-methoxy-1,4-benzoquinone + S-Adenosyl-L-methionine <=> 2-Polyprenyl-3-methyl-6-methoxy-1,4-benzoquinone + S-Adenosyl-L-homocysteine (R08774). Catalysed by demethylmenaquinone methyltransferase / 2-methoxy-6-polyprenyl-1,4-benzoquinol methylase: ubiE.
2-Polyprenyl-3-methyl-6-methoxy-1,4-benzoquinone <=> 2-Polyprenyl-3-methyl-5-hydroxy-6-methoxy-1,4-benzoquinone. 2-Polyprenyl-3-methyl-6-methoxy-1,4-benzoquinone + Reduced acceptor + Oxygen <=> 2-Polyprenyl-3-methyl-5-hydroxy-6-methoxy-1,4-benzoquinone + Acceptor + H2O (R08775, EC 1.14.13.-). Catalysed by 3-demethoxyubiquinol 3-hydroxylase: CH55_1554.
D-Fructose 6-phosphate <=> D-Fructose 1,6-bisphosphate. ATP + D-Fructose 6-phosphate <=> ADP + D-Fructose 1,6-bisphosphate (R00756, EC 2.7.1.11). Catalysed by 6-phosphofructokinase 1: pfkA (CH55_3038).
D-Fructose 1,6-bisphosphate <=> Glycerone phosphate + D-Glyceraldehyde 3-phosphate (R01068, EC 4.1.2.13). Catalysed by fructose-bisphosphate aldolase, class II: CH55_2640, fbaA (CH55_3620).
D-Glyceraldehyde 3-phosphate <=> Glycerone phosphate (R01015, EC 5.3.1.1). Catalysed by triosephosphate isomerase (TIM): tpiA (CH55_3046).
D-Glyceraldehyde 3-phosphate <=> 3-Phospho-D-glyceroyl phosphate. D-Glyceraldehyde 3-phosphate + Orthophosphate + NAD+ <=> 3-Phospho-D-glyceroyl phosphate + NADH + H+ (R01061, EC 1.2.1.12). Catalysed by glyceraldehyde 3-phosphate dehydrogenase (phosphorylating): gap (CH55_581).
D-Glyceraldehyde 3-phosphate + D-Fructose 6-phosphate <=> D-Erythrose 4-phosphate + D-Xylulose 5-phosphate. D-Fructose 6-phosphate + D-Glyceraldehyde 3-phosphate <=> D-Erythrose 4-phosphate + D-Xylulose 5-phosphate (R01067, EC 2.2.1.1). Catalysed by transketolase: CH55_1893, CH55_1894, tkt (CH55_3616).
D-Glyceraldehyde 3-phosphate + Sedoheptulose 7-phosphate <=> D-Xylulose 5-phosphate + D-Ribose 5-phosphate. Sedoheptulose 7-phosphate + D-Glyceraldehyde 3-phosphate <=> D-Ribose 5-phosphate + D-Xylulose 5-phosphate (R01641, EC 2.2.1.1). Catalysed by transketolase: CH55_1893, CH55_1894, tkt.
D-Ribose 5-phosphate <=> 5-Phospho-alpha-D-ribose 1-diphosphate. ATP + D-Ribose 5-phosphate <=> AMP + 5-Phospho-alpha-D-ribose 1-diphosphate (R01049, EC 2.7.6.1). Catalysed by ribose-phosphate pyrophosphokinase: prs (CH55_721).
D-Ribose 5-phosphate <=> D-Ribulose 5-phosphate (R01056, EC 5.3.1.6). Catalysed by ribose 5-phosphate isomerase A: rpiA (CH55_1255), rpiA (CH55_3625); ribose 5-phosphate isomerase B: rpiB (CH55_1932).
D-Glyceraldehyde 3-phosphate + Sedoheptulose 7-phosphate <=> D-Erythrose 4-phosphate + D-Fructose 6-phosphate. Sedoheptulose 7-phosphate + D-Glyceraldehyde 3-phosphate <=> D-Erythrose 4-phosphate + D-Fructose 6-phosphate (R08575, EC 2.2.1.2). Catalysed by transaldolase: tal (CH55_2343).
D-Fructose 6-phosphate <=> D-Fructose 1,6-bisphosphate. D-Fructose 1,6-bisphosphate + H2O <=> D-Fructose 6-phosphate + Orthophosphate (R00762, EC 3.1.3.11). Catalysed by fructose-1,6-bisphosphatase II: glpX (CH55_3050); fructose-1,6-bisphosphatase I: CH55_3356.
2-Oxoadipate <=> Glutaryl-CoA. 2-Oxoadipate + CoA + NAD+ <=> Glutaryl-CoA + CO2 + NADH + H+ (R01933, EC 1.2.1.-). Catalysed by dihydrolipoyl dehydrogenase: lpdA, CH55_3088; 2-oxoglutarate dehydrogenase E2 component (dihydrolipoamide succinyltransferase): sucB.
Indole <=> L-Tryptophan. L-Serine + Indole <=> L-Tryptophan + H2O (R00674, EC 4.2.1.20). Catalysed by tryptophan synthase alpha chain: trpA; tryptophan synthase beta chain: trpB.
S-Adenosyl-L-methionine <=> S-Adenosylmethioninamine. S-Adenosyl-L-methionine + H+ <=> S-Adenosylmethioninamine + CO2 (R00178, EC 4.1.1.50). Catalysed by S-adenosylmethionine decarboxylase: speD (CH55_1993).
L-Arginine <=> Agmatine. L-Arginine <=> Agmatine + CO2 (R00566, EC 4.1.1.19). Catalysed by arginine decarboxylase: adiA (CH55_1347); arginine decarboxylase: speA (CH55_3613).
Agmatine <=> N-Carbamoylputrescine. Agmatine + H2O <=> N-Carbamoylputrescine + Ammonia (R01416, EC 3.5.3.12). Catalysed by agmatine deiminase: aguA (CH55_3603).
Prephenate <=> 3-(4-Hydroxyphenyl)pyruvate. Prephenate + NAD+ <=> 3-(4-Hydroxyphenyl)pyruvate + CO2 + NADH + H+ (R01728, EC 1.3.1.12). Catalysed by chorismate mutase / prephenate dehydrogenase: tyrA.
Isocitrate <=> Oxalosuccinate. Isocitrate + NADP+ <=> Oxalosuccinate + NADPH + H+ (R01899, EC 1.1.1.42). Catalysed by isocitrate dehydrogenase: icd (CH55_216).
Oxalosuccinate <=> 2-Oxoglutarate. Oxalosuccinate <=> 2-Oxoglutarate + CO2 (R00268, EC 1.1.1.42). Catalysed by isocitrate dehydrogenase: icd.
(S)-Malate <=> Fumarate. (S)-Malate <=> Fumarate + H2O (R01082, EC 4.2.1.2). Catalysed by fumarate hydratase, class I: fumA (CH55_1915); fumarate hydratase, class II: fumC (CH55_354).
D-Glucose 1-phosphate <=> alpha-D-Glucose 6-phosphate (R00959, EC 5.4.2.2). Catalysed by phosphoglucomutase: pgm (CH55_1485).
alpha-D-Glucose 6-phosphate <=> beta-D-Glucose 6-phosphate (R02739, EC 5.1.3.15, 5.3.1.9). Catalysed by glucose-6-phosphate 1-epimerase: CH55_582; glucose-6-phosphate isomerase: pgi (CH55_2842).
beta-D-Glucose 6-phosphate <=> D-Glucono-1,5-lactone 6-phosphate. beta-D-Glucose 6-phosphate + NADP+ <=> D-Glucono-1,5-lactone 6-phosphate + NADPH + H+ (R02736, EC 1.1.1.363, 1.1.1.49). Catalysed by glucose-6-phosphate 1-dehydrogenase: zwf (CH55_670).
D-Glucono-1,5-lactone 6-phosphate <=> 6-Phospho-D-gluconate. D-Glucono-1,5-lactone 6-phosphate + H2O <=> 6-Phospho-D-gluconate (R02035, EC 3.1.1.31). Catalysed by 6-phosphogluconolactonase: CH55_3909.
6-Phospho-D-gluconate <=> D-Ribulose 5-phosphate. 6-Phospho-D-gluconate + NADP+ <=> D-Ribulose 5-phosphate + CO2 + NADPH + H+ (R01528, EC 1.1.1.44). Catalysed by 6-phosphogluconate dehydrogenase: gnd (CH55_997).
6-Phospho-D-gluconate <=> D-Ribulose 5-phosphate. 6-Phospho-D-gluconate + NAD+ <=> D-Ribulose 5-phosphate + CO2 + NADH + H+ (R10221, EC 1.1.1.343). Catalysed by 6-phosphogluconate dehydrogenase: gnd.
beta-D-Glucose 6-phosphate <=> D-Glucono-1,5-lactone 6-phosphate. beta-D-Glucose 6-phosphate + NAD+ <=> D-Glucono-1,5-lactone 6-phosphate + NADH + H+ (R10907, EC 1.1.1.363). Catalysed by glucose-6-phosphate 1-dehydrogenase: zwf.
alpha-D-Glucose 6-phosphate <=> beta-D-Fructose 6-phosphate (R02740, EC 5.3.1.9). Catalysed by glucose-6-phosphate isomerase: pgi.
alpha-D-Glucose 6-phosphate <=> D-Fructose 6-phosphate (R13199, EC 5.3.1.9). Catalysed by glucose-6-phosphate isomerase: pgi.
D-Glucose 1-phosphate <=> D-Glucose 6-phosphate (R08639, EC 5.4.2.2). Catalysed by phosphoglucomutase: pgm.
D-Glucose 6-phosphate <=> D-Glucose. ATP + D-Glucose <=> ADP + D-Glucose 6-phosphate (R00299, EC 2.7.1.2). Catalysed by glucokinase: glk (CH55_4102).
D-Gluconic acid <=> 6-Phospho-D-gluconate. ATP + D-Gluconic acid <=> ADP + 6-Phospho-D-gluconate (R01737, EC 2.7.1.12). Catalysed by gluconokinase: CH55_2633, CH55_70.
D-Glucose 6-phosphate <=> D-Fructose 6-phosphate (R00771, EC 5.3.1.9). Catalysed by glucose-6-phosphate isomerase: pgi.
1D-myo-Inositol 3-phosphate <=> myo-Inositol. 1D-myo-Inositol 3-phosphate + H2O <=> myo-Inositol + Orthophosphate (R01187, EC 3.1.3.25). Catalysed by myo-inositol-1(or 4)-monophosphatase: suhB (CH55_1416).
myo-Inositol <=> 2,4,6/3,5-Pentahydroxycyclohexanone. myo-Inositol + NAD+ <=> 2,4,6/3,5-Pentahydroxycyclohexanone + NADH + H+ (R01183, EC 1.1.1.18). Catalysed by myo-inositol 2-dehydrogenase / D-chiro-inositol 1-dehydrogenase: CH55_1597, CH55_1598.
Starch <=> D-Glucose 1-phosphate. Starch + Orthophosphate <=> Amylose + D-Glucose 1-phosphate (R02111, EC 2.4.1.1). Catalysed by glycogen phosphorylase: glgP (CH55_2616), glgP (CH55_2868); 4-alpha-glucanotransferase: malQ (CH55_2869).
Starch <=> Maltose + Dextrin. Starch <=> Dextrin + Maltose (R02112, EC 3.2.1.1). Catalysed by alpha-amylase: CH55_2761.
Maltodextrin <=> Maltose. Maltodextrin + H2O <=> Maltose (R11262, EC 3.2.1.1). Catalysed by alpha-amylase: CH55_2761.
L-Homoserine <=> O-Succinyl-L-homoserine. Succinyl-CoA + L-Homoserine <=> CoA + O-Succinyl-L-homoserine (R01777, EC 2.3.1.46). Catalysed by homoserine O-succinyltransferase/O-acetyltransferase: metA (CH55_2832).
O-Succinyl-L-homoserine <=> Succinate + L-Cystathionine. O-Succinyl-L-homoserine + L-Cysteine <=> L-Cystathionine + Succinate (R03260, EC 2.5.1.48). Catalysed by cystathionine gamma-synthase: metB (CH55_3070).
Succinate <=> Succinyl-CoA. ATP + Succinate + CoA <=> ADP + Orthophosphate + Succinyl-CoA (R00405, EC 6.2.1.5). Catalysed by succinyl-CoA synthetase alpha subunit: sucD (CH55_3873); succinyl-CoA synthetase beta subunit: sucC (CH55_3872).
Succinate <=> Fumarate. Quinone + Succinate <=> Hydroquinone + Fumarate (R02164, EC 1.3.5.1). Catalysed by succinate dehydrogenase flavoprotein subunit: sdhA (CH55_3868); succinate dehydrogenase iron-sulfur subunit: sdhB (CH55_3869); succinate dehydrogenase cytochrome b subunit: sdhC (CH55_3866); succinate dehydrogenase membrane anchor subunit: sdhD (CH55_3867); succinate dehydrogenase flavoprotein subunit: frdA (CH55_3405); succinate dehydrogenase iron-sulfur subunit: frdB (CH55_3406); succinate dehydrogenase subunit C: frdC (CH55_3407); succinate dehydrogenase subunit D: frdD (CH55_3408).
L-Threonine <=> Glycine. L-Threonine <=> Glycine + Acetaldehyde (R00751, EC 4.1.2.48). Catalysed by threonine aldolase: ltaE (CH55_1191).
L-Threonine <=> 2-Oxobutanoate. L-Threonine <=> 2-Oxobutanoate + Ammonia (R00996, EC 4.3.1.19). Catalysed by threonine dehydratase: CH55_2770, ilvA.
Fe-coproporphyrin III <=> Coproporphyrin III. Fe-coproporphyrin III + 2 H+ <=> Coproporphyrin III + Fe2+ (R11329, EC 4.99.1.9). Catalysed by protoporphyrin/coproporphyrin ferrochelatase: hemH.
Aminofructose 6-phosphate <=> Iminoerythrose 4-phosphate. Aminofructose 6-phosphate + D-Ribose 5-phosphate <=> Iminoerythrose 4-phosphate + Sedoheptulose 7-phosphate (R06590, EC 2.2.1.1). Catalysed by transketolase: CH55_1893, CH55_1894, tkt.
AMP <=> ADP. ATP + AMP <=> 2 ADP (R00127, EC 2.7.4.3). Catalysed by adenylate kinase: adk (CH55_1697).
IMP <=> 1-(5'-Phosphoribosyl)-5-formamido-4-imidazolecarboxamide. IMP + H2O <=> 1-(5'-Phosphoribosyl)-5-formamido-4-imidazolecarboxamide (R01127, EC 3.5.4.10). Catalysed by phosphoribosylaminoimidazolecarboxamide formyltransferase / IMP cyclohydrolase: purH (CH55_3298).
IMP <=> Xanthosine 5'-phosphate. IMP + NAD+ + H2O <=> Xanthosine 5'-phosphate + NADH + H+ (R01130, EC 1.1.1.205). Catalysed by IMP dehydrogenase: guaB (CH55_1387).
Xanthosine 5'-phosphate <=> Xanthine. Xanthosine 5'-phosphate + Diphosphate <=> Xanthine + 5-Phospho-alpha-D-ribose 1-diphosphate (R02142, EC 2.4.2.22, 2.4.2.8). Catalysed by hypoxanthine phosphoribosyltransferase: hpt (CH55_1989); xanthine phosphoribosyltransferase: gpt (CH55_1798).
Xanthosine 5'-phosphate <=> Xanthosine. Xanthosine 5'-phosphate + H2O <=> Xanthosine + Orthophosphate (R02719, EC 3.1.3.5). Catalysed by 5'-nucleotidase: CH55_1546; 5'/3'-nucleotidase: surE (CH55_1937); 5'-nucleotidase / UDP-sugar diphosphatase: CH55_1670, CH55_1671.
Xanthosine <=> Xanthine. Xanthosine + Orthophosphate <=> Xanthine + alpha-D-Ribose 1-phosphate (R02297, EC 2.4.2.1). Catalysed by purine-nucleoside phosphorylase: xapA (CH55_3932); purine-nucleoside phosphorylase: deoD (CH55_2369); purine/pyrimidine-nucleoside phosphorylase: CH55_1787.
L-Asparagine <=> L-Aspartate. ATP + L-Aspartate + Ammonia <=> AMP + Diphosphate + L-Asparagine (R00483, EC 6.3.1.1). Catalysed by aspartate--ammonia ligase: asnA (CH55_2815).
L-Asparagine <=> L-Aspartate. L-Asparagine + H2O <=> L-Aspartate + Ammonia (R00485, EC 3.5.1.1). Catalysed by L-asparaginase: ansB (CH55_1157), ansA (CH55_577).
Sulfate <=> Adenylyl sulfate. ATP + Sulfate <=> Diphosphate + Adenylyl sulfate (R00529, EC 2.7.7.4). Catalysed by sulfate adenylyltransferase subunit 1: cysN (CH55_1944); sulfate adenylyltransferase subunit 2: cysD (CH55_1945).
L-Asparagine <=> L-Aspartate. ATP + L-Aspartate + L-Glutamine + H2O <=> AMP + Diphosphate + L-Asparagine + L-Glutamate (R00578, EC 6.3.5.4). Catalysed by asparagine synthase (glutamine-hydrolysing): asnB (CH55_1547).
N-Acetylornithine <=> L-Ornithine. N-Acetylornithine + H2O <=> Acetate + L-Ornithine (R00669, EC 3.5.1.16). Catalysed by acetylornithine deacetylase: argE (CH55_3077).
Ethanol <=> Acetaldehyde. Ethanol + NAD+ <=> Acetaldehyde + NADH + H+ (R00754, EC 1.1.1.1). Catalysed by S-(hydroxymethyl)glutathione dehydrogenase / alcohol dehydrogenase: CH55_1035; acetaldehyde dehydrogenase / alcohol dehydrogenase: adhE (CH55_271); alcohol dehydrogenase: fucO (CH55_3437).
5-Phosphoribosylamine <=> 5-Phospho-alpha-D-ribose 1-diphosphate. 5-Phosphoribosylamine + Diphosphate + L-Glutamate <=> L-Glutamine + 5-Phospho-alpha-D-ribose 1-diphosphate + H2O (R01072, EC 2.4.2.14). Catalysed by amidophosphoribosyltransferase: purF (CH55_31).
L-Leucine <=> 4-Methyl-2-oxopentanoate. L-Leucine + 2-Oxoglutarate <=> 4-Methyl-2-oxopentanoate + L-Glutamate (R01090, EC 2.6.1.42). Catalysed by branched-chain amino acid aminotransferase: ilvE.
Butanoyl-CoA <=> Crotonoyl-CoA. Butanoyl-CoA + NAD+ <=> Crotonoyl-CoA + NADH + H+ (R01171, EC 1.3.1.44). Catalysed by enoyl-[acyl-carrier protein] reductase / trans-2-enoyl-CoA reductase (NAD+): CH55_2786.
alpha-D-Glucose <=> beta-D-Glucose (R01602, EC 5.1.3.3). Catalysed by aldose 1-epimerase: galM (CH55_3895).
beta-D-Glucose <=> beta-D-Glucose 6-phosphate. ATP + beta-D-Glucose <=> ADP + beta-D-Glucose 6-phosphate (R01600, EC 2.7.1.2). Catalysed by glucokinase: glk.
Apo-[acyl-carrier protein] <=> Acyl-carrier protein. CoA + Apo-[acyl-carrier protein] <=> Adenosine 3',5'-bisphosphate + Acyl-carrier protein (R01625, EC 2.7.8.7). Catalysed by holo-[acyl-carrier protein] synthase: acpS (CH55_1444); enterobactin synthetase component D / holo-[acyl-carrier protein] synthase: CH55_957.
alpha-D-Glucose <=> alpha-D-Glucose 6-phosphate. ATP + alpha-D-Glucose <=> ADP + alpha-D-Glucose 6-phosphate (R01786, EC 2.7.1.2). Catalysed by glucokinase: glk.
(S)-3-Hydroxybutanoyl-CoA <=> Acetoacetyl-CoA. (S)-3-Hydroxybutanoyl-CoA + NAD+ <=> Acetoacetyl-CoA + NADH + H+ (R01975, EC 1.1.1.35). Catalysed by 3-hydroxyacyl-CoA dehydrogenase / enoyl-CoA hydratase / 3-hydroxybutyryl-CoA epimerase: fadJ (CH55_7); 3-hydroxyacyl-CoA dehydrogenase / enoyl-CoA hydratase / 3-hydroxybutyryl-CoA epimerase / enoyl-CoA isomerase: fadB (CH55_3250).
N-Acetylornithine <=> N-Acetyl-L-glutamate 5-semialdehyde. N-Acetylornithine + 2-Oxoglutarate <=> N-Acetyl-L-glutamate 5-semialdehyde + L-Glutamate (R02283, EC 2.6.1.11). Catalysed by acetylornithine/N-succinyldiaminopimelate aminotransferase: astC (CH55_2913).
Prunasin <=> Mandelonitrile. Prunasin + H2O <=> Mandelonitrile + D-Glucose (R02558, EC 3.2.1.21). Catalysed by beta-glucosidase: bglB, CH55_2196.
Prunasin <=> Amygdalin. Prunasin + D-Glucose <=> Amygdalin + H2O (R02985, EC 3.2.1.21). Catalysed by beta-glucosidase: bglB, CH55_2196.
(S)-3-Hydroxybutanoyl-CoA <=> Crotonoyl-CoA. (S)-3-Hydroxybutanoyl-CoA <=> Crotonoyl-CoA + H2O (R03026, EC 4.2.1.17). Catalysed by 3-hydroxyacyl-CoA dehydrogenase / enoyl-CoA hydratase / 3-hydroxybutyryl-CoA epimerase: fadJ; 3-hydroxyacyl-CoA dehydrogenase / enoyl-CoA hydratase / 3-hydroxybutyryl-CoA epimerase / enoyl-CoA isomerase: fadB.
5-Phosphoribosylamine <=> 5'-Phosphoribosylglycinamide. ATP + 5-Phosphoribosylamine + Glycine <=> ADP + Orthophosphate + 5'-Phosphoribosylglycinamide (R04144, EC 6.3.4.13). Catalysed by phosphoribosylamine---glycine ligase: purD (CH55_3297).
5'-Phosphoribosylglycinamide <=> 5'-Phosphoribosyl-N-formylglycinamide. 10-Formyltetrahydrofolate + 5'-Phosphoribosylglycinamide <=> Tetrahydrofolate + 5'-Phosphoribosyl-N-formylglycinamide (R04325, EC 2.1.2.2). Catalysed by phosphoribosylglycinamide formyltransferase 1: purN (CH55_3992).
5'-Phosphoribosyl-N-formylglycinamide <=> 2-(Formamido)-N1-(5'-phosphoribosyl)acetamidine. ATP + 5'-Phosphoribosyl-N-formylglycinamide + L-Glutamine + H2O <=> ADP + Orthophosphate + 2-(Formamido)-N1-(5'-phosphoribosyl)acetamidine + L-Glutamate (R04463, EC 6.3.5.3). Catalysed by phosphoribosylformylglycinamidine synthase: purL (CH55_1436).
2-(Formamido)-N1-(5'-phosphoribosyl)acetamidine <=> Aminoimidazole ribotide. ATP + 2-(Formamido)-N1-(5'-phosphoribosyl)acetamidine <=> ADP + Orthophosphate + Aminoimidazole ribotide (R04208, EC 6.3.3.1). Catalysed by phosphoribosylformylglycinamidine cyclo-ligase: purM (CH55_3993).
Aminoimidazole ribotide <=> 5-Carboxyamino-1-(5-phospho-D-ribosyl)imidazole. ATP + Aminoimidazole ribotide + HCO3- <=> ADP + Orthophosphate + 5-Carboxyamino-1-(5-phospho-D-ribosyl)imidazole (R07404, EC 6.3.4.18). Catalysed by 5-(carboxyamino)imidazole ribonucleotide synthase: purK (CH55_1654).
5-Carboxyamino-1-(5-phospho-D-ribosyl)imidazole <=> 1-(5-Phospho-D-ribosyl)-5-amino-4-imidazolecarboxylate (R07405, EC 5.4.99.18). Catalysed by 5-(carboxyamino)imidazole ribonucleotide mutase: purE (CH55_1653).
1-(5-Phospho-D-ribosyl)-5-amino-4-imidazolecarboxylate <=> 1-(5'-Phosphoribosyl)-5-amino-4-(N-succinocarboxamide)-imidazole. ATP + 1-(5-Phospho-D-ribosyl)-5-amino-4-imidazolecarboxylate + L-Aspartate <=> ADP + Orthophosphate + 1-(5'-Phosphoribosyl)-5-amino-4-(N-succinocarboxamide)-imidazole (R04591, EC 6.3.2.6). Catalysed by phosphoribosylaminoimidazole-succinocarboxamide synthase: purC (CH55_4008).
1-(5'-Phosphoribosyl)-5-amino-4-(N-succinocarboxamide)-imidazole <=> 1-(5'-Phosphoribosyl)-5-amino-4-imidazolecarboxamide. 1-(5'-Phosphoribosyl)-5-amino-4-(N-succinocarboxamide)-imidazole <=> Fumarate + 1-(5'-Phosphoribosyl)-5-amino-4-imidazolecarboxamide (R04559, EC 4.3.2.2). Catalysed by adenylosuccinate lyase: purB (CH55_211).
1-(5'-Phosphoribosyl)-5-amino-4-imidazolecarboxamide <=> 1-(5'-Phosphoribosyl)-5-formamido-4-imidazolecarboxamide. 10-Formyltetrahydrofolate + 1-(5'-Phosphoribosyl)-5-amino-4-imidazolecarboxamide <=> Tetrahydrofolate + 1-(5'-Phosphoribosyl)-5-formamido-4-imidazolecarboxamide (R04560, EC 2.1.2.3). Catalysed by phosphoribosylaminoimidazolecarboxamide formyltransferase / IMP cyclohydrolase: purH.
5'-Phosphoribosylglycinamide <=> 5'-Phosphoribosyl-N-formylglycinamide. Formate + ATP + 5'-Phosphoribosylglycinamide <=> ADP + Orthophosphate + 5'-Phosphoribosyl-N-formylglycinamide (R06974, EC 6.3.1.21). Catalysed by phosphoribosylglycinamide formyltransferase 2: purT (CH55_902).
(2S,3S)-3-Hydroxy-2-methylbutanoyl-CoA <=> 2-Methylacetoacetyl-CoA. (2S,3S)-3-Hydroxy-2-methylbutanoyl-CoA + NAD+ <=> 2-Methylacetoacetyl-CoA + NADH + H+ (R04203, EC 1.1.1.35). Catalysed by 3-hydroxyacyl-CoA dehydrogenase / enoyl-CoA hydratase / 3-hydroxybutyryl-CoA epimerase: fadJ; 3-hydroxyacyl-CoA dehydrogenase / enoyl-CoA hydratase / 3-hydroxybutyryl-CoA epimerase / enoyl-CoA isomerase: fadB.
(2S,3S)-3-Hydroxy-2-methylbutanoyl-CoA <=> 2-Methylbut-2-enoyl-CoA. (2S,3S)-3-Hydroxy-2-methylbutanoyl-CoA <=> 2-Methylbut-2-enoyl-CoA + H2O (R04204, EC 4.2.1.17). Catalysed by 3-hydroxyacyl-CoA dehydrogenase / enoyl-CoA hydratase / 3-hydroxybutyryl-CoA epimerase: fadJ; 3-hydroxyacyl-CoA dehydrogenase / enoyl-CoA hydratase / 3-hydroxybutyryl-CoA epimerase / enoyl-CoA isomerase: fadB.
2-Octaprenyl-6-methoxy-1,4-benzoquinone <=> 2-Octaprenyl-3-methyl-6-methoxy-1,4-benzoquinone. 2-Octaprenyl-6-methoxy-1,4-benzoquinone + S-Adenosyl-L-methionine <=> 2-Octaprenyl-3-methyl-6-methoxy-1,4-benzoquinone + S-Adenosyl-L-homocysteine (R04990). Catalysed by demethylmenaquinone methyltransferase / 2-methoxy-6-polyprenyl-1,4-benzoquinol methylase: ubiE.
2-Octaprenyl-3-methyl-5-hydroxy-6-methoxy-1,4-benzoquinone <=> Ubiquinone-8. 2-Octaprenyl-3-methyl-5-hydroxy-6-methoxy-1,4-benzoquinone + S-Adenosyl-L-methionine <=> Ubiquinone-8 + S-Adenosyl-L-homocysteine (R05614, EC 2.1.1.64). Catalysed by 2-polyprenyl-6-hydroxyphenyl methylase / 3-demethylubiquinone-9 3-methyltransferase: ubiG.
UDP-glucose <=> D-Glucose 1-phosphate. UTP + D-Glucose 1-phosphate <=> Diphosphate + UDP-glucose (R00289, EC 2.7.7.9). Catalysed by UTP--glucose-1-phosphate uridylyltransferase: galU (CH55_998), galU (CH55_999).
D-Fructose <=> D-Fructose 6-phosphate. ATP + D-Fructose <=> ADP + D-Fructose 6-phosphate (R00760, EC 2.7.1.4). Catalysed by fructokinase: CH55_1783.
Sucrose <=> D-Fructose. Sucrose + H2O <=> D-Fructose + D-Glucose (R00801, EC 3.2.1.20). Catalysed by alpha-glucosidase: CH55_1775, CH55_3692.
Enzyme N6-(dihydrolipoyl)lysine + NAD+ <=> Enzyme N6-(lipoyl)lysine + NADH + H+ (R07618, EC 1.8.1.4). Catalysed by dihydrolipoyl dehydrogenase: lpdA, CH55_3088.
Sinigrin-6-phosphate + H2O <=> Allyl isothiocyanate + Sulfate + D-Glucose 6-phosphate (R13792, EC 3.2.1.86). Catalysed by 6-phospho-beta-glucosidase: CH55_1293.

Other genes on the map:
glpE (CH55_2865): thiosulfate sulfurtransferase glpE [K02439; EC 2.8.1.1]
plsX (CH55_171): fatty acid/phospholipid synthesis protein PlsX [K03621; EC 2.3.1.274]
aguB (CH55_3604): N-carbamoylputrescine amidase [K12251; EC 3.5.1.53]
CH55_2061: hypothetical protein [K24843]

This pathway is Biosynthesis of secondary metabolites - Yersinia pestis Harbin35.
KEGG pathway ypj01110

Modules complete in this genome:
Valine/isoleucine biosynthesis, pyruvate => valine / 2-oxobutanoate => isoleucine (M00019)
Cysteine biosynthesis, serine => cysteine (M00021)
Shikimate pathway, phosphoenolpyruvate + erythrose-4P => chorismate (M00022)
Tryptophan biosynthesis, chorismate => tryptophan (M00023)
Phenylalanine biosynthesis, chorismate => phenylpyruvate => phenylalanine (M00024)
Riboflavin biosynthesis, plants and bacteria, GTP => riboflavin/FMN/FAD (M00125)
Histidine biosynthesis, PRPP => histidine (M00026)
Glyoxylate cycle (M00012)
Menaquinone biosynthesis, chorismate (+ polyprenyl-PP) => menaquinol (M00116)
Ubiquinone biosynthesis, prokaryotes, chorismate (+ polyprenyl-PP) => ubiquinol (M00117)
Pantothenate biosynthesis, valine/L-aspartate => pantothenate (M00119)
Threonine biosynthesis, aspartate => homoserine => threonine (M00018)
Heme biosynthesis, plants and bacteria, glutamate => heme (M00121)
Leucine biosynthesis, 2-oxoisovalerate => 2-oxoisocaproate (M00432)
Siroheme biosynthesis, glutamyl-tRNA => siroheme (M00846)
Aerobactin biosynthesis, lysine => aerobactin (M00918)
Ubiquinone biosynthesis, O2-independent, prokaryotes, chorismate (+ polyprenyl-PP) => ubiquinol (M00989)
Deferoxamine biosynthesis, lysine => deferoxamine E/B (M01053)
